bupropion degradation in an organism or community that the file does not name
Subsystem of Prokaryote_Universal (emmamglass/reconstructor), a genome-scale metabolic model of an organism or community that the file does not name. It holds 6 reactions.
The model file names no subsystems; reactions are grouped by the subsystem or pathway that their identifiers have in BiGG, VMH, KEGG or MetaCyc, so a group may be only a fragment of its pathway.

reaction | equation | compartment | EC | gene rule | PMID
RXN66-182 | R,R-threo-hydrobupropion -> 2 H+ + Bupropion | cytosol | - | - | -
RXN66-181 | O2 + Bupropion + Reduced-Flavoproteins <-> H2O + H+ + hydroxybupropion + Oxidized-Flavoproteins | cytosol | 1.14.14.1 | - | -
RXN66-181 | O2 + Bupropion + Reduced-Flavoproteins <-> H2O + H+ + hydroxybupropion + Oxidized-Flavoproteins | cytosol | 1.14.14.1 | - | -
rxn42799_c | O2 + Bupropion + Red-NADPH-Hemoprotein-Reductases <-> H2O + H+ + Flavin + hydroxybupropion | cytosol | - | - | -
RXN66-183 | R,S-hydrobupropion -> 2 H+ + Bupropion | cytosol | - | - | -
RXN66-185 | Glycine + 3-chlorobenzoate <-> H2O + m-chlorohippurate | cytosol | - | - | -